682148.3 (emmamglass/Gardnerella_Pangenome): Vitamin B6 metabolism
Organism: Gardnerella vaginalis 5-1
4 reactions and 4 genes.
The model file names no subsystems; reactions are grouped by the subsystem or pathway that their identifiers have in BiGG, VMH, KEGG or MetaCyc, so a group may be only a fragment of its pathway.
Identifiers like gva:HMPREF0424_0214 are KEGG genes, often of other species, which seem to stand in for this genome's matching genes.

1. PYRIDOXINE-4-DEHYDROGENASE-RXN, EC 1.1.1.65
   Pyridoxol + NADP <-> Pyridoxal + NADPH + H+  (cytosol)
   Genes: gva:HMPREF0424_0214

2. ATP:pyridoxal 5'-phosphotransferase, EC 2.7.1.35
   ATP + Pyridoxal <-> ADP + Pyridoxal phosphate + H+  (cytosol)

3. R07456
   Pyridoxal phosphate + L-Glutamate -> L-Glutamine + Glyceraldehyde3-phosphate + D-Ribulose5-phosphate  (cytosol)
   Genes: gva:HMPREF0424_1060 or gva:HMPREF0424_1059

4. O-Phospho-4-hydroxy-L-threonine phospho-lyase (adding water), EC 4.2.3.1
   4-(Phosphonooxy)-threonine + H2O -> 4-Hydroxy-L-threonine + Phosphate  (cytosol)
   Genes: gva:HMPREF0424_1019